De Novo Triacylglycerol Biosynthesis TG(10:0/i-22:0/i-13:0) (SMP0159053)

Organism: Bos taurus
Category: Metabolite Pathway / Metabolic
Propagated by homology from SMP0032370

Description:
A triglyceride (TG, triacylglycerol, TAG, or triacylglyceride) is an ester derived from glycerol and three fatty acids. Triglycerides are the main constituents of body fat in humans and other animals, as well as vegetable fat. They are also present in the blood to enable the bidirectional transference of adipose fat and blood glucose from the liver, and are a major component of human skin oils. (Wikipedia) De novo biosynthesis of triglycerides is also known as the phosphatidic acid pathway, and it is mainly associated with the liver and adipose tissue. All membrane-localized enzymes are coloured dark green in the image. First, dihydroxyacetone phosphate (or glycerone phosphate) from glycolysis is used by the cytosolic enzyme glycerol-3-phosphate dehydrogenase [NAD(+)] to synthesize sn-glycerol 3-phosphate. Second, the mitochondrial outer membrane enzyme glycerol-3-phosphate acyltransferase esterifies an acyl-group to the sn-1 position of sn-glycerol 3-phosphate to form 1-acyl-sn-glycerol 3-phosphate (lysophosphatidic acid or LPA). The next three steps are localized to the endoplasmic reticulum membrane. The enzyme 1-acyl-sn-glycerol-3-phosphate acyltransferase converts LPA into phosphatidic acid (1,2-diacyl-sn-glycerol 3-phosphate) by esterifying an acyl-group to the sn-2 position of the glycerol backbone. Next, magnesium-dependent phosphatidate phosphatase catalyzes the conversion of phosphatidic acid into diacylglycerol. Last, the enzyme diacylglycerol O-acyltransferase synthesizes triacylglycerol from diacylglycerol and a fatty acyl-CoA.

Proteins:
Glycerol-3-phosphate dehydrogenase [NAD(+)], cytoplasmic (GPD1, Q5EA88)

Metabolites:
Coenzyme A; Decanoyl-CoA; DG(10:0/i-22:0/0:0); Dihydroxyacetone phosphate; Glycerol 3-phosphate; Hydrogen Ion; Isodocosanoyl-CoA; Isotridecanoyl-CoA; LysoPA(10:0/0:0); NAD; NADH; PA(10:0/i-22:0); Phosphate; TG(10:0/i-22:0/i-13:0); Water

Reactions among these elements:
1. Dihydroxyacetone phosphate + NADH => Glycerol 3-phosphate + NAD; catalyst: Glycerol-3-phosphate dehydrogenase [NAD(+)], cytoplasmic (GPD1)
2. Decanoyl-CoA + Glycerol 3-phosphate => Coenzyme A + LysoPA(10:0/0:0); catalyst: Glycerol-3-phosphate acyltransferase (GNPAT), glycerol-3-phosphate acyltransferase
3. LysoPA(10:0/0:0) + Isodocosanoyl-CoA => Coenzyme A + PA(10:0/i-22:0); catalyst: 1-Acyl-sn-glycerol-3-phosphate acyltransferase (AGPAT1)
4. PA(10:0/i-22:0) + Water => DG(10:0/i-22:0/0:0) + Phosphate; catalyst: Phosphatidate phosphatase
5. DG(10:0/i-22:0/0:0) + Isotridecanoyl-CoA => TG(10:0/i-22:0/i-13:0) + Coenzyme A; catalyst: Diacylglycerol O-acyltransferase

References:
PMID 16305752, PMID 16276094, PMID 11860120, PMID 19393038, PMID 11827942, PMID 12077321